L-threonine degradation IV in an organism or community that the file does not name
Subsystem of Leptolyngbya_sp.O-77 (paromita98/RECONSTRUCTION-OF-GENOME-SCALE-METABOLIC-MODEL), a genome-scale metabolic model of an organism or community that the file does not name. It holds 4 reactions and 3 genes.

reaction | equation | compartment | EC | gene rule | PMID
L-threonine acetaldehyde-lyase (glycine-forming) | L-Threonine -> Acetaldehyde + Glycine | cytosol | 4.1.2.48, 4.1.2.5 | NZ_AP017367_1_3758335_3759345 | -
L-Allothreonine acetaldehyde-lyase | L-Allothreonine <-> Acetaldehyde + Glycine | cytosol | 4.1.2.48, 4.1.2.5 | NZ_AP017367_1_3758335_3759345 | -
acetaldehyde:NAD+ oxidoreductase (CoA-acetylating) | NAD + CoA + Acetaldehyde <-> H+ + NADH + Acetyl-CoA | cytosol | 1.2.1.10 | NZ_AP017367_1_4647429_4644823 | -
butanal:NAD+ oxidoreductase (CoA-acylating) | NAD + CoA + Butanal <-> H+ + NADH + Butyryl-CoA | cytosol | 1.2.1.57 | NZ_AP017367_1_4647429_4644829 | -